Fructose and mannose metabolism in Mycoplasma hyopneumoniae (strain 232)
Subsystem of Path2Models BMID000000140567, a genome-scale metabolic model of Mycoplasma hyopneumoniae (strain 232). It holds 12 reactions and 14 genes.
The model assigns no subsystems; reactions are grouped by the KEGG pathway of their KEGG reaction, so a group may be only a fragment of its pathway. Arrows are two-way because the pipeline did not curate directions.

1. D-fructose-1,6-bisphosphate D-glyceraldehyde-3-phosphate-lyase (glycerone-phosphate-forming) (MNXR2184_i), EC 4.1.2.13
   D-fructofuranose 1,6-bisphosphate(4-) <=> D-glyceraldehyde 3-phosphate + glycerone phosphate  (intracellular)
   Genes: mhp014 or mhp589 or MetaCyc_GH8B_612_MONOMER or MetaCyc_GH8B_14_MONOMER

2. D-glyceraldehyde-3-phosphate aldose-ketose-isomerase (MNXR5115_i), EC 5.3.1.1
   glycerone phosphate <=> D-glyceraldehyde 3-phosphate  (intracellular)
   Genes: mhp277 or MetaCyc_GH8B_287_MONOMER

3. D-Fructose 1-phosphate D-glyceraldehyde-3-phosphate-lyase (MNXR2185_i), EC 4.1.2.13
   D-glyceraldehyde + glycerone phosphate <=> D-fructofuranose 1-phosphate(2-)  (intracellular)
   Genes: mhp014 or mhp589 or MetaCyc_GH8B_612_MONOMER or MetaCyc_GH8B_14_MONOMER

4. Protein-N(pai)-phosphohistidine:sugar N(pai)-phosphotransferase (MNXR59461_i), EC 2.7.1.69
   2 H(+) + Protein histidine + D-fructofuranose 1-phosphate(2-) <=> beta-D-fructofuranose + Protein N(pi)-phospho-L-histidine  (intracellular)
   Genes: mhp490

5. Protein-N(pai)-phosphohistidine:sugar N(pai)-phosphotransferase (MNXR35750_i), EC 2.7.1.69
   2 H(+) + Protein histidine + D-sorbitol-6-phosphate <=> D-mannitol + Protein N(pi)-phospho-L-histidine  (intracellular)
   Genes: mhp567 or mhp569

6. ATP:D-fructose 1-phosphotransferase (MNXR20480_i), EC 2.7.1.3
   H(+) + ADP + D-fructofuranose 1-phosphate(2-) <=> beta-D-fructofuranose + ATP  (intracellular)
   Genes: mhp490

7. ATP:D-fructose-6-phosphate 1-phosphotransferase (MNXR39694_i), EC 2.7.1.11
   H(+) + D-fructofuranose 1,6-bisphosphate(4-) + ADP <=> ATP + beta-D-fructofuranose 6-phosphate(2-)  (intracellular)
   Genes: mhp269 or MetaCyc_GH8B_278_MONOMER

8. D-Mannitol-1-phosphate:NAD+ 5-oxidoreductase (MNXR35749_i), EC 1.1.1.140, 1.1.1.17
   H(+) + NADH(2-) + beta-D-fructofuranose 6-phosphate(2-) <=> NAD(+) + D-sorbitol-6-phosphate  (intracellular)
   Genes: mhp568

9. D-mannose-6-phosphate aldose-ketose-isomerase (MNXR35641_i), EC 5.3.1.8
   beta-D-fructofuranose 6-phosphate(2-) <=> D-mannopyranose 6-phosphate(2-)  (intracellular)
   Genes: mhp492 or MetaCyc_GH8B_517_MONOMER

10. D-Fructose-1,6-bisphosphate 1-phosphohydrolase (MNXR39683_i), EC 3.1.3.11
   H2O + D-fructofuranose 1,6-bisphosphate(4-) <=> beta-D-fructofuranose 6-phosphate(2-) + phosphate  (intracellular)
   Genes: mhp269

11. diphosphate:D-fructose-6-phosphate 1-phosphotransferase (MNXR39690_i), EC 2.7.1.90
   H(+) + D-fructofuranose 1,6-bisphosphate(4-) + phosphate <=> diphosphate(3-) + beta-D-fructofuranose 6-phosphate(2-)  (intracellular)
   Genes: mhp269

12. R02438 (MNXR15054_i)
   L-rhamnofuranose <=> L-rhamnopyranose  (intracellular)